# Glycerolipid metabolism - Staphylococcus aureus subsp. aureus USA300_TCH1516 (CA-MRSA)
KEGG pathway sax00561
Organism: Staphylococcus aureus subsp. aureus USA300_TCH1516 (CA-MRSA) (Prokaryotes > Bacteria > Bacilli > Staphylococcus)
The steps and any description are KEGG's general ones. This genome's genes are matched to them by orthology.
Class: Metabolism > Lipid metabolism

Acylglycerol degradation (module M00098, partly present):
1) Triacylglycerol => 1,2-Diacyl-sn-glycerol. Triacylglycerol + H2O <=> 1,2-Diacyl-sn-glycerol + Fatty acid (R02250, EC 3.1.1.3). Catalysed by triacylglycerol lipase: lip1 (USA300HOU_0340), lip (USA300HOU_2671).
2) 1,2-Diacyl-sn-glycerol => 1-Acylglycerol. 1,2-Diacyl-sn-glycerol + H2O <=> 1-Acylglycerol + Fatty acid (R02687, EC 3.1.1.3). Catalysed by triacylglycerol lipase: lip1, lip.
3) 1-Acylglycerol => Glycerol. Reaction R01351. No gene is listed for this step.

Further reactions:
- Glycerol => sn-Glycerol 3-phosphate. ATP + Glycerol <=> ADP + sn-Glycerol 3-phosphate (R00847, EC 2.7.1.30). Catalysed by glycerol kinase: glpK (USA300HOU_1231).
- Acyl phosphate + sn-Glycerol 3-phosphate => 1-Acyl-sn-glycerol 3-phosphate. Acyl phosphate + sn-Glycerol 3-phosphate <=> 1-Acyl-sn-glycerol 3-phosphate + Orthophosphate (R12241, EC 2.3.1.275). Catalysed by acyl phosphate:glycerol-3-phosphate acyltransferase: USA300HOU_1286.
- 1,2-Diacyl-sn-glycerol => Phosphatidate. ATP + 1,2-Diacyl-sn-glycerol <=> ADP + Phosphatidate (R02240, EC 2.7.1.107). Catalysed by diacylglycerol kinase (ATP): USA300HOU_1897.
- 1,2-Diacyl-sn-glycerol => 3-D-Glucosyl-1,2-diacylglycerol. UDP-glucose + 1,2-Diacyl-sn-glycerol <=> UDP + 3-D-Glucosyl-1,2-diacylglycerol (R02689, EC 2.4.1.315). Catalysed by processive 1,2-diacylglycerol beta-glucosyltransferase: USA300HOU_0975.
- 3-D-Glucosyl-1,2-diacylglycerol => Diglucosyldiacylglycerol. 3-D-Glucosyl-1,2-diacylglycerol + UDP-glucose <=> Diglucosyldiacylglycerol + UDP (R04377, EC 2.4.1.315). Catalysed by processive 1,2-diacylglycerol beta-glucosyltransferase: USA300HOU_0975.
- Diglucosyldiacylglycerol => Glycerophosphoglycoglycerolipid. Phosphatidylglycerol + Diglucosyldiacylglycerol <=> 1,2-Diacyl-sn-glycerol + Glycerophosphoglycoglycerolipid (R05081, EC 2.7.8.20). Catalysed by lipoteichoic acid synthase: USA300HOU_0742.
- alpha-Kojibiosyldiacylglycerol => Glycerophosphoglycoglycerolipid. Phosphatidylglycerol + alpha-Kojibiosyldiacylglycerol <=> 1,2-Diacyl-sn-glycerol + Glycerophosphoglycoglycerolipid (R10849, EC 2.7.8.20). Catalysed by lipoteichoic acid synthase: USA300HOU_0742.
- Glycerone => Glycerone phosphate. Phosphoenolpyruvate + Glycerone <=> Pyruvate + Glycerone phosphate (R01012, EC 2.7.1.121). Catalysed by phosphoenolpyruvate---glycerone phosphotransferase subunit DhaK: USA300HOU_0671; phosphoenolpyruvate---glycerone phosphotransferase subunit DhaL: USA300HOU_0672; phosphoenolpyruvate---glycerone phosphotransferase subunit DhaM: USA300HOU_0673.
- D-Glyceraldehyde <=> D-Glycerate. D-Glyceraldehyde + NAD+ + H2O <=> D-Glycerate + NADH + H+ (R01752, EC 1.2.1.3). Catalysed by aldehyde dehydrogenase (NAD+): aldH2 (USA300HOU_0181), aldA (USA300HOU_2110).
- D-Glycerate => 2-Phospho-D-glycerate. D-Glycerate + ATP <=> 2-Phospho-D-glycerate + ADP (R08572, EC 2.7.1.165). Catalysed by glycerate 2-kinase: USA300HOU_0769, glxK (USA300HOU_2418).
- Acyl-[acyl-carrier protein] => Acyl phosphate. Acyl-[acyl-carrier protein] + Orthophosphate <=> Acyl phosphate + Acyl-carrier protein (R12240, EC 2.3.1.274). Catalysed by phosphate acyltransferase: USA300HOU_1165.
